A KEGG organism pathway
Organism: Micavibrio aeruginosavorus EPB (Prokaryotes > Bacteria > Bdellovibrionota > Micavibrio)
Projected from a reference pathway through KEGG orthologs, so not all of it need apply to this organism.
Only part of this genome's gene assignments is listed here.

Reactions
* dTDP-glucose => dTDP-4-oxo-6-deoxy-D-glucose. dTDP-glucose <=> dTDP-4-oxo-6-deoxy-D-glucose + H2O (R06513, EC 4.2.1.46). Catalysed by dTDP-glucose 4,6-dehydratase: A11S_953.
* 1D-myo-Inositol 3-phosphate => myo-Inositol. 1D-myo-Inositol 3-phosphate + H2O <=> myo-Inositol + Orthophosphate (R01187, EC 3.1.3.25). Catalysed by myo-inositol-1(or 4)-monophosphatase: A11S_1157.
* D-Glucose => D-Glucose 6-phosphate. ATP + D-Glucose <=> ADP + D-Glucose 6-phosphate (R00299, EC 2.7.1.2). Catalysed by glucokinase: A11S_2101, A11S_526.

This pathway is Streptomycin biosynthesis - Micavibrio aeruginosavorus EPB.
KEGG pathway man00521
Class: Metabolism > Biosynthesis of other secondary metabolites
